28035.9 (emmamglass/PATHGENN): Limonene and pinene degradation
Organism: Staphylococcus lugdunensis
6 reactions and 10 genes.
The model file names no subsystems; reactions are grouped by the subsystem or pathway that their identifiers have in BiGG, VMH, KEGG or MetaCyc, so a group may be only a fragment of its pathway.
Identifiers like seq:SZO_15360 are KEGG genes, often of other species, which seem to stand in for this genome's matching genes.

- H2O + (4S,7R)-4-Isopropenyl-7-methyl-2-oxo-oxepanone -> (3S)-6-Hydroxy-3-isopropenyl-heptanoate + H+ in the cytosol. 4-isopropenyl-7-methyloxepan-2-one lactonohydrolase (EC 3.1.1.83), encoded by seq:SZO_15360 or kphy:AOZ06_24390 or sez:Sez_0446 or mfj:MFLOJ_45320.
- Perillaldehyde + H2O + NAD <-> Perillic acid + NADH + 2 H+ in the cytosol. Aldehyde:NAD+ oxidoreductase (EC 1.2.1.3), encoded by slg:SLGD_00902 or slg:SLGD_00479 or slg:SLGD_01007.
- (+)-Limonene + NADPH + O2 + H+ -> Limonene oxide + H2O + NADP in the cytosol. limonene,NADPH:oxygen oxidoreductase (EC 1.14.13.107), encoded by gpo:GPOL_c09000 or nod:FOH10_22590 or sacg:FDZ84_00685.
- Limonene + NADH + O2 + H+ -> (4S)-Limonene-1,2-epoxide + H2O + NAD in the cytosol. (S)-limonene,NADH:oxygen oxidoreductase (EC 1.14.13.107), encoded by gpo:GPOL_c09000 or nod:FOH10_22590 or sacg:FDZ84_00685.
- NADH + O2 + H+ + (+)-Limonene -> H2O + NAD + Limonene oxide in the cytosol. Limonene 1,2-Monooxygenase (EC 1.14.13.107), encoded by gpo:GPOL_c09000 or nod:FOH10_22590 or sacg:FDZ84_00685.
- NADPH + O2 + H+ + Limonene -> H2O + NADP + (4S)-Limonene-1,2-epoxide in the cytosol. (S)-limonene,NADPH:oxygen oxidoreductase (EC 1.14.13.107), encoded by gpo:GPOL_c09000 or nod:FOH10_22590 or sacg:FDZ84_00685.

Genes: seq:SZO_15360, kphy:AOZ06_24390, sez:Sez_0446, mfj:MFLOJ_45320, slg:SLGD_00902, slg:SLGD_00479, slg:SLGD_01007, gpo:GPOL_c09000, nod:FOH10_22590, sacg:FDZ84_00685